KBase model GCF_000724485.1: Phenylalanine metabolism
Organism: Bacillus methanolicus MGA3
4 reactions and 9 genes.
The model file names no subsystems; reactions are grouped by the subsystem or pathway that their identifiers have in BiGG, VMH, KEGG or MetaCyc, so a group may be only a fragment of its pathway.

reaction | equation | compartment | EC | gene rule | PMID
rxn01843_c0: 2-phenylacetamide amidohydrolase | H2O + H+ + 2-Phenylacetamide <-> NH3 + PACT | cytosol | 3.5.1.4 | BMMGA3_RS14800 and BMMGA3_RS13550 and BMMGA3_RS16295 and BMMGA3_RS04885 | -
rxn00171_c0: acetaldehyde:NAD+ oxidoreductase (CoA-acetylating) | NAD + CoA + Acetaldehyde <-> NADH + Acetyl-CoA + H+ | cytosol | 1.2.1.10 | BMMGA3_RS02580 and BMMGA3_RS02575 | -
rxn04750_c0: (S)-3-hydroxyacyl-CoA:NAD+ oxidoreductase | NAD + 4 H+ + (3S)-3-Hydroxyadipyl-CoA <-> NADH + 3-Oxoadipyl-CoA | cytosol | 1.1.1.157, 1.1.1.35 | BMMGA3_RS13935 | -
rxn00493_c0: L-Phenylalanine:2-oxoglutarate aminotransferase | 2-Oxoglutarate + L-Phenylalanine <-> L-Glutamate + Phenylpyruvate | cytosol | 2.6.1.1, 2.6.1.5, 2.6.1.57 | BMMGA3_RS10295 and BMMGA3_RS07180 | -